Exchange and demand reactions in an organism or community that the file does not name
Subsystem of 24_shewanella_putrefaciens_gca_900636665 (hariszaf/metabolic_toy_model), a genome-scale metabolic model of an organism or community that the file does not name. It holds 81 reactions.

Boundary reactions, extracellular, both ways: H+; Fumarate; Succinate; Pb; PPi; Putrescine; Salicin; L-Proline; Na+; Cd2+; Cbl; Inosine; GLUM; D-Fructose; H2O; L-Glutamate; Cytidine; Ca2+; Cu2+; Thymidine; D-Mannitol; NH3; Maltose; K+; Phosphate; Deoxyadenosine; Zn2+; Uridine; Palmitate; Deoxycytidine; Sucrose; Dulcose; Spermidine; L-Serine; Acetate; L-Aspartate; N-Acetyl-D-glucosamine; L-Alanine; Ursin; Sorbitol; Heme; D-Alanine; D-Mannose; Fe2+; Acetoacetate; Butyrate; L-Lactate; Ornithine; L-Tryptophan; Formate; Sulfate; Myristic acid; Co2+; Guanosine; Hg2+; D-Glucose; TRHL; HYXN; Mg; H2S2O3; L-Tyrosine; Vitamin B12; Choline; Uracil; ocdca; L-Malate; L-Lysine; Adenine; tungstate; Calomide; fe3; O2; Methanol; CO2; Enterobactin; Fe-enterochlin.
Boundary reactions, cytosol, leaves the system: S-Adenosyl-4-methylthio-2-oxobutanoate; Biomass; glycogen(n-1); 5'-Deoxyadenosine; p-Cresol.